Cardiolipin Biosynthesis CL(22:6(4Z,7Z,10Z,13Z,16Z,19Z)/22:5(7Z,10Z,13Z,16Z,19Z)/18:1(9Z)/22:6(4Z,7Z,10Z,13Z,16Z,19Z)) (SMP0255596)

Organism: Homo sapiens
Category: Metabolite Pathway / Metabolic

Summary:
Cardiolipin (CL) is an important component of the inner mitochondrial membrane where it constitutes about 20% of the total lipid composition. It is essential for the optimal function of numerous enzymes that are involved in mitochondrial energy metabolism (Wikipedia). Cardiolipin biosynthesis occurs mainly in the mitochondria, but there also exists an alternative synthesis route for CDP-diacylglycerol that takes place in the endoplasmic reticulum. This second route may supplement this pathway. All membrane-localized enzymes are coloured dark green in the image. First, dihydroxyacetone phosphate (or glycerone phosphate) from glycolysis is used by the cytosolic enzyme glycerol-3-phosphate dehydrogenase [NAD(+)] to synthesize sn-glycerol 3-phosphate. Second, the mitochondrial outer membrane enzyme glycerol-3-phosphate acyltransferase esterifies an acyl-group to the sn-1 position of sn-glycerol 3-phosphate to form 1-acyl-sn-glycerol 3-phosphate (lysophosphatidic acid or LPA). Third, the enzyme 1-acyl-sn-glycerol-3-phosphate acyltransferase converts LPA into phosphatidic acid (PA or 1,2-diacyl-sn-glycerol 3-phosphate) by esterifying an acyl-group to the sn-2 position of the glycerol backbone. PA is then transferred to the inner mitochondrial membrane to continue cardiolipin synthesis. Fourth, magnesium-dependent phosphatidate cytidylyltransferase catalyzes the conversion of PA into CDP-diacylglycerol. Fifth, CDP-diacylglycerol--glycerol-3-phosphate 3-phosphatidyltransferase synthesizes phosphatidylglycerophosphate (PGP). Sixth, phosphatidylglycerophosphatase and protein-tyrosine phosphatase dephosphorylates PGP to form phosphatidylglycerol (PG). Last, cardiolipin synthase catalyzes the synthesis of cardiolipin by transferring a phosphatidyl group from a second CDP-diacylglycerol to PG. It requires a divalent metal cation cofactor.

References:
PMID 16678169, PMID 21173190, PMID 22409430, PMID 16460752, PMID 24549054, PMID 7772607, PMID 14702039, PMID 17974005